Fatty acid biosynthesis in Salmonella enterica subsp enterica serovar Typhimurium str STm8
Subsystem of AGORA2 Salmonella enterica subsp enterica serovar Typhimurium str STm8, a genome-scale metabolic model of Salmonella enterica subsp enterica serovar Typhimurium str STm8, version 2.01. It holds 3 reactions and 2 genes.

- 3-Hydroxy-OPC4-CoA + Nicotinamide adenine dinucleotide <=> 3-Oxo-OPC4-CoA + proton + Nicotinamide adenine dinucleotide - reduced in the cytosol. 3-Hydroxy-OPC4-CoA :NAD+ Oxidoreductase, encoded by B576_RS39290 or B576_RS45800.
- 3-Hydroxy-OPC6-CoA + Nicotinamide adenine dinucleotide <=> 3-Oxo-OPC6-CoA + proton + Nicotinamide adenine dinucleotide - reduced in the cytosol. 3-Hydroxy-OPC6-CoA:NAD+ Oxidoreductase, encoded by B576_RS45800 or B576_RS39290.
- 3-Hydroxy-OPC8-CoA + Nicotinamide adenine dinucleotide <=> 3-Oxo-OPC8-CoA + proton + Nicotinamide adenine dinucleotide - reduced in the cytosol. 3-Hydroxy-OPC8-CoA:NAD+ Oxidoreductase, encoded by B576_RS45800 or B576_RS39290.

Genes: B576_RS39290, B576_RS45800